Pyruvate metabolism in Escherichia coli (genome 562.11479)
Subsystem of BiGGr 562_11479, a genome-scale metabolic model of Escherichia coli (genome 562.11479). It holds 9 reactions and 34 genes.
The model file names no subsystems; reactions are grouped by the subsystem or pathway that their identifiers have in BiGG, VMH, KEGG or MetaCyc, so a group may be only a fragment of its pathway.

reaction | equation | compartment | EC | gene rule | PMID
acetate kinase | acetate + ATP(4-) ⇌ acetyl phosphate(2-) + ADP(3-) | cytosol | 2.7.2.1, 2.7.2.15 | FHEAKKOM_03959 or FHEAKKOM_04557 or FHEAKKOM_02942 | -
phosphotransacetylase | acetyl-CoA(4-) + phosphate ⇌ acetyl phosphate(2-) + coenzyme A(4-) | cytosol | 2.3.1.8 | FHEAKKOM_03958 or FHEAKKOM_03813 | -
acetaldehyde dehydrogenase (acetylating) | acetaldehyde + coenzyme A(4-) + NAD(1-) ⇌ acetyl-CoA(4-) + hydron + NADH(2-) | cytosol | 1.2.1.10 | FHEAKKOM_01053 or FHEAKKOM_00170 | -
alcohol dehydrogenase (ethanol) | ethanol + NAD(1-) ⇌ acetaldehyde + hydron + NADH(2-) | cytosol | 1.1.1.1, 1.1.1.71 | FHEAKKOM_00170 or FHEAKKOM_04960 | -
oxaloacetate decarboxylase | hydron + oxaloacetate(2-) → CO2 + pyruvate | cytosol | 1.1.1.38, 1.1.1.40, 4.1.1.3 | FHEAKKOM_04556 | -
pyruvate formate lyase | coenzyme A(4-) + pyruvate → acetyl-CoA(4-) + formate | cytosol | 2.3.1.54 | (FHEAKKOM_00516 and FHEAKKOM_00515) or (FHEAKKOM_00516 and FHEAKKOM_02943) or (FHEAKKOM_02072 and FHEAKKOM_02071) or (FHEAKKOM_00516 and FHEAKKOM_00515 and FHEAKKOM_03680) | -
Formate-hydrogen lyase | formate + hydron → CO2 + dihydrogen | cytosol | - | (FHEAKKOM_01875 and FHEAKKOM_03773 and FHEAKKOM_03775 and FHEAKKOM_03778 and FHEAKKOM_03783 and FHEAKKOM_03782 and FHEAKKOM_03776 and FHEAKKOM_03772 and FHEAKKOM_03774 and FHEAKKOM_03779 and FHEAKKOM_03785) or (FHEAKKOM_01875 and FHEAKKOM_03523 and FHEAKKOM_03522 and FHEAKKOM_03521 and FHEAKKOM_03525 and FHEAKKOM_03524 and FHEAKKOM_03526) | - Closed in the default model.
D-lactate dehydrogenase | (R)-lactate + NAD(1-) ⇌ hydron + NADH(2-) + pyruvate | cytosol | 1.1.1.28 | FHEAKKOM_00016 | -
acetyl-CoA synthetase | acetate + ATP(4-) + coenzyme A(4-) → acetyl-CoA(4-) + adenosine 5'-monophosphate(2-) + diphosphate(3-) | cytosol | 6.2.1.1 | FHEAKKOM_01886 | -

Genes: FHEAKKOM_01053, FHEAKKOM_00170, FHEAKKOM_01886, FHEAKKOM_00516, FHEAKKOM_00515, FHEAKKOM_02943, FHEAKKOM_02072, FHEAKKOM_02071, FHEAKKOM_03680, FHEAKKOM_03958, FHEAKKOM_03813, FHEAKKOM_03959, FHEAKKOM_04557, FHEAKKOM_02942, FHEAKKOM_04960, FHEAKKOM_04556, FHEAKKOM_01875, FHEAKKOM_03773, FHEAKKOM_03775, FHEAKKOM_03778, FHEAKKOM_03783, FHEAKKOM_03782, FHEAKKOM_03776, FHEAKKOM_03772, FHEAKKOM_03774, FHEAKKOM_03779, FHEAKKOM_03785, FHEAKKOM_03523, FHEAKKOM_03522, FHEAKKOM_03521, FHEAKKOM_03525, FHEAKKOM_03524, FHEAKKOM_03526, FHEAKKOM_00016